TFA model of The Consensus Genome-Scale Metabolic Model of Yeast (SchubertP/DeleteriousGenes): SLIME reaction (part 2 of 2)
Organism: Saccharomyces cerevisiae S288C
199 reactions.

- mannosylinositol phosphorylceramide C (C26) [Golgi] => 1.11646 mannosylinositol phosphorylceramide backbone [Golgi] + 0.284483 C18:0 chain [cytoplasm] + 0.396698 C26:0 chain [cytoplasm]. mannosylinositol phosphorylceramide C (C26) [Golgi] SLIME rxn, no gene assigned.
- mannosylinositol phosphorylceramide D (C24) [Golgi] => 1.1044 mannosylinositol phosphorylceramide backbone [Golgi] + 0.284483 C18:0 chain [cytoplasm] + 0.368644 C24:0 chain [cytoplasm]. mannosylinositol phosphorylceramide D (C24) [Golgi] SLIME rxn, no gene assigned.
- mannosylinositol phosphorylceramide D (C26) [Golgi] => 1.13246 mannosylinositol phosphorylceramide backbone [Golgi] + 0.284483 C18:0 chain [cytoplasm] + 0.396698 C26:0 chain [cytoplasm]. mannosylinositol phosphorylceramide D (C26) [Golgi] SLIME rxn, no gene assigned.
- mannosylinositol phosphorylceramide B' (C24) [Golgi] => 1.07241 mannosylinositol phosphorylceramide backbone [Golgi] + 0.284483 C18:0 chain [cytoplasm] + 0.368644 C24:0 chain [cytoplasm]. mannosylinositol phosphorylceramide B' (C24) [Golgi] SLIME rxn, no gene assigned.
- mannosylinositol phosphorylceramide B' (C26) [Golgi] => 1.10046 mannosylinositol phosphorylceramide backbone [Golgi] + 0.284483 C18:0 chain [cytoplasm] + 0.396698 C26:0 chain [cytoplasm]. mannosylinositol phosphorylceramide B' (C26) [Golgi] SLIME rxn, no gene assigned.
- H+ + stearate => 0.283475 fatty acid backbone + 0.284483 C18:0 chain in the cytoplasm. stearate [cytoplasm] SLIME rxn, no gene assigned.
- H+ + oleate => 0.281459 fatty acid backbone + 0.282467 C18:1 chain in the cytoplasm. oleate [cytoplasm] SLIME rxn, no gene assigned.
- phosphatidate (1-16:0, 2-16:1) [endoplasmic reticulum membrane] => 0.64487 phosphatidate backbone [endoplasmic reticulum membrane] + 0.256429 C16:0 chain [cytoplasm] + 0.254413 C16:1 chain [cytoplasm]. phosphatidate (1-16:0, 2-16:1) [endoplasmic reticulum membrane] SLIME rxn, no gene assigned.
- phosphatidate (1-16:0, 2-18:1) [endoplasmic reticulum membrane] => 0.67494 phosphatidate backbone [endoplasmic reticulum membrane] + 0.256429 C16:0 chain [cytoplasm] + 0.282467 C18:1 chain [cytoplasm]. phosphatidate (1-16:0, 2-18:1) [endoplasmic reticulum membrane] SLIME rxn, no gene assigned.
- phosphatidate (1-16:1, 2-16:1) [endoplasmic reticulum membrane] => 0.64487 phosphatidate backbone [endoplasmic reticulum membrane] + 0.508826 C16:1 chain [cytoplasm]. phosphatidate (1-16:1, 2-16:1) [endoplasmic reticulum membrane] SLIME rxn, no gene assigned.
- phosphatidate (1-16:1, 2-18:1) [endoplasmic reticulum membrane] => 0.672924 phosphatidate backbone [endoplasmic reticulum membrane] + 0.254413 C16:1 chain [cytoplasm] + 0.282467 C18:1 chain [cytoplasm]. phosphatidate (1-16:1, 2-18:1) [endoplasmic reticulum membrane] SLIME rxn, no gene assigned.
- phosphatidate (1-18:0, 2-16:1) [endoplasmic reticulum membrane] => 0.67494 phosphatidate backbone [endoplasmic reticulum membrane] + 0.254413 C16:1 chain [cytoplasm] + 0.284483 C18:0 chain [cytoplasm]. phosphatidate (1-18:0, 2-16:1) [endoplasmic reticulum membrane] SLIME rxn, no gene assigned.
- phosphatidate (1-18:0, 2-18:1) [endoplasmic reticulum membrane] => 0.702993 phosphatidate backbone [endoplasmic reticulum membrane] + 0.284483 C18:0 chain [cytoplasm] + 0.282467 C18:1 chain [cytoplasm]. phosphatidate (1-18:0, 2-18:1) [endoplasmic reticulum membrane] SLIME rxn, no gene assigned.
- phosphatidate (1-18:1, 2-16:1) [endoplasmic reticulum membrane] => 0.672924 phosphatidate backbone [endoplasmic reticulum membrane] + 0.254413 C16:1 chain [cytoplasm] + 0.282467 C18:1 chain [cytoplasm]. phosphatidate (1-18:1, 2-16:1) [endoplasmic reticulum membrane] SLIME rxn, no gene assigned.
- phosphatidate (1-18:1, 2-18:1) [endoplasmic reticulum membrane] => 0.700978 phosphatidate backbone [endoplasmic reticulum membrane] + 0.564934 C18:1 chain [cytoplasm]. phosphatidate (1-18:1, 2-18:1) [endoplasmic reticulum membrane] SLIME rxn, no gene assigned.
- 1-phosphatidyl-1D-myo-inositol (1-16:0, 2-16:1) => 0.809028 1-phosphatidyl-1D-myo-inositol backbone + 0.256429 C16:0 chain + 0.254413 C16:1 chain in the cytoplasm. 1-phosphatidyl-1D-myo-inositol (1-16:0, 2-16:1) [cytoplasm] SLIME rxn, no gene assigned.
- 1-phosphatidyl-1D-myo-inositol (1-16:0, 2-18:1) => 0.837082 1-phosphatidyl-1D-myo-inositol backbone + 0.256429 C16:0 chain + 0.282467 C18:1 chain in the cytoplasm. 1-phosphatidyl-1D-myo-inositol (1-16:0, 2-18:1) [cytoplasm] SLIME rxn, no gene assigned.
- 1-phosphatidyl-1D-myo-inositol (1-16:1, 2-16:1) => 0.807012 1-phosphatidyl-1D-myo-inositol backbone + 0.508826 C16:1 chain in the cytoplasm. 1-phosphatidyl-1D-myo-inositol (1-16:1, 2-16:1) [cytoplasm] SLIME rxn, no gene assigned.
- 1-phosphatidyl-1D-myo-inositol (1-16:1, 2-18:1) => 0.835066 1-phosphatidyl-1D-myo-inositol backbone + 0.254413 C16:1 chain + 0.282467 C18:1 chain in the cytoplasm. 1-phosphatidyl-1D-myo-inositol (1-16:1, 2-18:1) [cytoplasm] SLIME rxn, no gene assigned.
- 1-phosphatidyl-1D-myo-inositol (1-18:0, 2-16:1) => 0.837082 1-phosphatidyl-1D-myo-inositol backbone + 0.254413 C16:1 chain + 0.284483 C18:0 chain in the cytoplasm. 1-phosphatidyl-1D-myo-inositol (1-18:0, 2-16:1) [cytoplasm] SLIME rxn, no gene assigned.
- 1-phosphatidyl-1D-myo-inositol (1-18:0, 2-18:1) => 0.865136 1-phosphatidyl-1D-myo-inositol backbone + 0.284483 C18:0 chain + 0.282467 C18:1 chain in the cytoplasm. 1-phosphatidyl-1D-myo-inositol (1-18:0, 2-18:1) [cytoplasm] SLIME rxn, no gene assigned.
- 1-phosphatidyl-1D-myo-inositol (1-18:1, 2-16:1) => 0.835066 1-phosphatidyl-1D-myo-inositol backbone + 0.254413 C16:1 chain + 0.282467 C18:1 chain in the cytoplasm. 1-phosphatidyl-1D-myo-inositol (1-18:1, 2-16:1) [cytoplasm] SLIME rxn, no gene assigned.
- 1-phosphatidyl-1D-myo-inositol (1-18:1, 2-18:1) => 0.86312 1-phosphatidyl-1D-myo-inositol backbone + 0.564934 C18:1 chain in the cytoplasm. 1-phosphatidyl-1D-myo-inositol (1-18:1, 2-18:1) [cytoplasm] SLIME rxn, no gene assigned.
- phosphatidylcholine (1-16:0, 2-16:1) [endoplasmic reticulum membrane] => 0.732035 phosphatidylcholine backbone [endoplasmic reticulum membrane] + 0.256429 C16:0 chain [cytoplasm] + 0.254413 C16:1 chain [cytoplasm]. phosphatidylcholine (1-16:0, 2-16:1) [endoplasmic reticulum membrane] SLIME rxn, no gene assigned.
- phosphatidylcholine (1-16:0, 2-18:1) [endoplasmic reticulum membrane] => 0.760089 phosphatidylcholine backbone [endoplasmic reticulum membrane] + 0.256429 C16:0 chain [cytoplasm] + 0.282467 C18:1 chain [cytoplasm]. phosphatidylcholine (1-16:0, 2-18:1) [endoplasmic reticulum membrane] SLIME rxn, no gene assigned.
- phosphatidylcholine (1-16:1, 2-16:1) [endoplasmic reticulum membrane] => 0.730019 phosphatidylcholine backbone [endoplasmic reticulum membrane] + 0.508826 C16:1 chain [cytoplasm]. phosphatidylcholine (1-16:1, 2-16:1) [endoplasmic reticulum membrane] SLIME rxn, no gene assigned.
- phosphatidylcholine (1-16:1, 2-18:1) [endoplasmic reticulum membrane] => 0.758073 phosphatidylcholine backbone [endoplasmic reticulum membrane] + 0.254413 C16:1 chain [cytoplasm] + 0.282467 C18:1 chain [cytoplasm]. phosphatidylcholine (1-16:1, 2-18:1) [endoplasmic reticulum membrane] SLIME rxn, no gene assigned.
- phosphatidylcholine (1-18:0, 2-16:1) [endoplasmic reticulum membrane] => 0.744089 phosphatidylcholine backbone [endoplasmic reticulum membrane] + 0.254413 C16:1 chain [cytoplasm] + 0.284483 C18:0 chain [cytoplasm]. phosphatidylcholine (1-18:0, 2-16:1) [endoplasmic reticulum membrane] SLIME rxn, no gene assigned.
- phosphatidylcholine (1-18:0, 2-18:1) [endoplasmic reticulum membrane] => 0.772143 phosphatidylcholine backbone [endoplasmic reticulum membrane] + 0.284483 C18:0 chain [cytoplasm] + 0.282467 C18:1 chain [cytoplasm]. phosphatidylcholine (1-18:0, 2-18:1) [endoplasmic reticulum membrane] SLIME rxn, no gene assigned.
- phosphatidylcholine (1-18:1, 2-16:1) [endoplasmic reticulum membrane] => 0.742074 phosphatidylcholine backbone [endoplasmic reticulum membrane] + 0.254413 C16:1 chain [cytoplasm] + 0.282467 C18:1 chain [cytoplasm]. phosphatidylcholine (1-18:1, 2-16:1) [endoplasmic reticulum membrane] SLIME rxn, no gene assigned.
- phosphatidylcholine (1-18:1, 2-18:1) [endoplasmic reticulum membrane] => 0.770127 phosphatidylcholine backbone [endoplasmic reticulum membrane] + 0.564934 C18:1 chain [cytoplasm]. phosphatidylcholine (1-18:1, 2-18:1) [endoplasmic reticulum membrane] SLIME rxn, no gene assigned.
- phosphatidylethanolamine (1-16:0, 2-16:1) [endoplasmic reticulum membrane] => 0.689954 phosphatidylethanolamine backbone [endoplasmic reticulum membrane] + 0.256429 C16:0 chain [cytoplasm] + 0.254413 C16:1 chain [cytoplasm]. phosphatidylethanolamine (1-16:0, 2-16:1) [endoplasmic reticulum membrane] SLIME rxn, no gene assigned.
- phosphatidylethanolamine (1-16:0, 2-18:1) [endoplasmic reticulum membrane] => 0.718008 phosphatidylethanolamine backbone [endoplasmic reticulum membrane] + 0.256429 C16:0 chain [cytoplasm] + 0.282467 C18:1 chain [cytoplasm]. phosphatidylethanolamine (1-16:0, 2-18:1) [endoplasmic reticulum membrane] SLIME rxn, no gene assigned.
- phosphatidylethanolamine (1-16:1, 2-16:1) [endoplasmic reticulum membrane] => 0.687939 phosphatidylethanolamine backbone [endoplasmic reticulum membrane] + 0.508826 C16:1 chain [cytoplasm]. phosphatidylethanolamine (1-16:1, 2-16:1) [endoplasmic reticulum membrane] SLIME rxn, no gene assigned.
- phosphatidylethanolamine (1-16:1, 2-18:1) [endoplasmic reticulum membrane] => 0.715992 phosphatidylethanolamine backbone [endoplasmic reticulum membrane] + 0.254413 C16:1 chain [cytoplasm] + 0.282467 C18:1 chain [cytoplasm]. phosphatidylethanolamine (1-16:1, 2-18:1) [endoplasmic reticulum membrane] SLIME rxn, no gene assigned.
- phosphatidylethanolamine (1-18:0, 2-16:1) [endoplasmic reticulum membrane] => 0.718008 phosphatidylethanolamine backbone [endoplasmic reticulum membrane] + 0.254413 C16:1 chain [cytoplasm] + 0.284483 C18:0 chain [cytoplasm]. phosphatidylethanolamine (1-18:0, 2-16:1) [endoplasmic reticulum membrane] SLIME rxn, no gene assigned.
- phosphatidylethanolamine (1-18:0, 2-18:1) [endoplasmic reticulum membrane] => 0.746062 phosphatidylethanolamine backbone [endoplasmic reticulum membrane] + 0.284483 C18:0 chain [cytoplasm] + 0.282467 C18:1 chain [cytoplasm]. phosphatidylethanolamine (1-18:0, 2-18:1) [endoplasmic reticulum membrane] SLIME rxn, no gene assigned.
- phosphatidylethanolamine (1-18:1, 2-16:1) [endoplasmic reticulum membrane] => 0.715992 phosphatidylethanolamine backbone [endoplasmic reticulum membrane] + 0.254413 C16:1 chain [cytoplasm] + 0.282467 C18:1 chain [cytoplasm]. phosphatidylethanolamine (1-18:1, 2-16:1) [endoplasmic reticulum membrane] SLIME rxn, no gene assigned.
- phosphatidylethanolamine (1-18:1, 2-18:1) [endoplasmic reticulum membrane] => 0.744046 phosphatidylethanolamine backbone [endoplasmic reticulum membrane] + 0.564934 C18:1 chain [cytoplasm]. phosphatidylethanolamine (1-18:1, 2-18:1) [endoplasmic reticulum membrane] SLIME rxn, no gene assigned.
- phosphatidylglycerol (1-16:0, 2-16:1) [mitochondrial membrane] => 0.720965 phosphatidylglycerol backbone [mitochondrial membrane] + 0.256429 C16:0 chain [cytoplasm] + 0.254413 C16:1 chain [cytoplasm]. phosphatidylglycerol (1-16:0, 2-16:1) [mitochondrial membrane] SLIME rxn, no gene assigned.
- phosphatidylglycerol (1-16:0, 2-18:1) [mitochondrial membrane] => 0.749019 phosphatidylglycerol backbone [mitochondrial membrane] + 0.256429 C16:0 chain [cytoplasm] + 0.282467 C18:1 chain [cytoplasm]. phosphatidylglycerol (1-16:0, 2-18:1) [mitochondrial membrane] SLIME rxn, no gene assigned.
- phosphatidylglycerol (1-16:1, 2-16:1) [mitochondrial membrane] => 0.71895 phosphatidylglycerol backbone [mitochondrial membrane] + 0.508826 C16:1 chain [cytoplasm]. phosphatidylglycerol (1-16:1, 2-16:1) [mitochondrial membrane] SLIME rxn, no gene assigned.
- phosphatidylglycerol (1-16:1, 2-18:1) [mitochondrial membrane] => 0.747003 phosphatidylglycerol backbone [mitochondrial membrane] + 0.254413 C16:1 chain [cytoplasm] + 0.282467 C18:1 chain [cytoplasm]. phosphatidylglycerol (1-16:1, 2-18:1) [mitochondrial membrane] SLIME rxn, no gene assigned.
- phosphatidylglycerol (1-18:0, 2-16:1) [mitochondrial membrane] => 0.749019 phosphatidylglycerol backbone [mitochondrial membrane] + 0.254413 C16:1 chain [cytoplasm] + 0.284483 C18:0 chain [cytoplasm]. phosphatidylglycerol (1-18:0, 2-16:1) [mitochondrial membrane] SLIME rxn, no gene assigned.
- phosphatidylglycerol (1-18:1, 2-16:1) [mitochondrial membrane] => 0.747003 phosphatidylglycerol backbone [mitochondrial membrane] + 0.254413 C16:1 chain [cytoplasm] + 0.282467 C18:1 chain [cytoplasm]. phosphatidylglycerol (1-18:1, 2-16:1) [mitochondrial membrane] SLIME rxn, no gene assigned.
- phosphatidyl-L-serine (1-16:0, 2-16:1) [endoplasmic reticulum membrane] => 0.733964 phosphatidyl-L-serine backbone [endoplasmic reticulum membrane] + 0.256429 C16:0 chain [cytoplasm] + 0.254413 C16:1 chain [cytoplasm]. phosphatidyl-L-serine (1-16:0, 2-16:1) [endoplasmic reticulum membrane] SLIME rxn, no gene assigned.
- phosphatidyl-L-serine (1-16:0, 2-18:1) [endoplasmic reticulum membrane] => 0.762018 phosphatidyl-L-serine backbone [endoplasmic reticulum membrane] + 0.256429 C16:0 chain [cytoplasm] + 0.282467 C18:1 chain [cytoplasm]. phosphatidyl-L-serine (1-16:0, 2-18:1) [endoplasmic reticulum membrane] SLIME rxn, no gene assigned.
- phosphatidyl-L-serine (1-16:1, 2-16:1) [endoplasmic reticulum membrane] => 0.731948 phosphatidyl-L-serine backbone [endoplasmic reticulum membrane] + 0.508826 C16:1 chain [cytoplasm]. phosphatidyl-L-serine (1-16:1, 2-16:1) [endoplasmic reticulum membrane] SLIME rxn, no gene assigned.
- phosphatidyl-L-serine (1-16:1, 2-18:1) [endoplasmic reticulum membrane] => 0.760002 phosphatidyl-L-serine backbone [endoplasmic reticulum membrane] + 0.254413 C16:1 chain [cytoplasm] + 0.282467 C18:1 chain [cytoplasm]. phosphatidyl-L-serine (1-16:1, 2-18:1) [endoplasmic reticulum membrane] SLIME rxn, no gene assigned.
- phosphatidyl-L-serine (1-18:0, 2-16:1) [endoplasmic reticulum membrane] => 0.762018 phosphatidyl-L-serine backbone [endoplasmic reticulum membrane] + 0.254413 C16:1 chain [cytoplasm] + 0.284483 C18:0 chain [cytoplasm]. phosphatidyl-L-serine (1-18:0, 2-16:1) [endoplasmic reticulum membrane] SLIME rxn, no gene assigned.
- phosphatidyl-L-serine (1-18:0, 2-18:1) [endoplasmic reticulum membrane] => 0.790072 phosphatidyl-L-serine backbone [endoplasmic reticulum membrane] + 0.284483 C18:0 chain [cytoplasm] + 0.282467 C18:1 chain [cytoplasm]. phosphatidyl-L-serine (1-18:0, 2-18:1) [endoplasmic reticulum membrane] SLIME rxn, no gene assigned.
- phosphatidyl-L-serine (1-18:1, 2-16:1) [endoplasmic reticulum membrane] => 0.760002 phosphatidyl-L-serine backbone [endoplasmic reticulum membrane] + 0.254413 C16:1 chain [cytoplasm] + 0.282467 C18:1 chain [cytoplasm]. phosphatidyl-L-serine (1-18:1, 2-16:1) [endoplasmic reticulum membrane] SLIME rxn, no gene assigned.
- phosphatidyl-L-serine (1-18:1, 2-18:1) [endoplasmic reticulum membrane] => 0.788056 phosphatidyl-L-serine backbone [endoplasmic reticulum membrane] + 0.564934 C18:1 chain [cytoplasm]. phosphatidyl-L-serine (1-18:1, 2-18:1) [endoplasmic reticulum membrane] SLIME rxn, no gene assigned.
- H+ [cytoplasm] + phytosphingosine 1-phosphate [endoplasmic reticulum] => 0.397493 long-chain base phosphate backbone [endoplasmic reticulum] + 0.284483 C18:0 chain [cytoplasm]. phytosphingosine 1-phosphate [endoplasmic reticulum] SLIME rxn, no gene assigned.
- phytosphingosine [endoplasmic reticulum] => H+ [cytoplasm] + 0.317513 long-chain base backbone [endoplasmic reticulum] + 0.284483 C18:0 chain [cytoplasm]. phytosphingosine [endoplasmic reticulum] SLIME rxn, no gene assigned.
- ergosteryl oleate [endoplasmic reticulum membrane] => 0.661108 ergosterol ester backbone [endoplasmic reticulum membrane] + 0.282467 C18:1 chain [cytoplasm]. ergosteryl oleate [endoplasmic reticulum membrane] SLIME rxn, no gene assigned.
- ergosteryl palmitoleate [endoplasmic reticulum membrane] => 0.633054 ergosterol ester backbone [endoplasmic reticulum membrane] + 0.254413 C16:1 chain [cytoplasm]. ergosteryl palmitoleate [endoplasmic reticulum membrane] SLIME rxn, no gene assigned.
- H+ [cytoplasm] + sphinganine 1-phosphate [endoplasmic reticulum] => 0.380485 long-chain base phosphate backbone [endoplasmic reticulum] + 0.284483 C18:0 chain [cytoplasm]. sphinganine 1-phosphate [endoplasmic reticulum] SLIME rxn, no gene assigned.
- sphinganine [endoplasmic reticulum] => H+ [cytoplasm] + 0.302521 long-chain base backbone [endoplasmic reticulum] + 0.284483 C18:0 chain [cytoplasm]. sphinganine [endoplasmic reticulum] SLIME rxn, no gene assigned.
- triglyceride (1-16:0, 2-16:1, 3-16:0) [endoplasmic reticulum membrane] => 0.80532 triglyceride backbone [endoplasmic reticulum membrane] + 0.512858 C16:0 chain [cytoplasm] + 0.254413 C16:1 chain [cytoplasm]. triglyceride (1-16:0, 2-16:1, 3-16:0) [endoplasmic reticulum membrane] SLIME rxn, no gene assigned.
- triglyceride (1-16:0, 2-16:1, 3-16:1) [endoplasmic reticulum membrane] => 0.803304 triglyceride backbone [endoplasmic reticulum membrane] + 0.256429 C16:0 chain [cytoplasm] + 0.508826 C16:1 chain [cytoplasm]. triglyceride (1-16:0, 2-16:1, 3-16:1) [endoplasmic reticulum membrane] SLIME rxn, no gene assigned.
- triglyceride (1-16:0, 2-16:1, 3-18:0) [endoplasmic reticulum membrane] => 0.833373 triglyceride backbone [endoplasmic reticulum membrane] + 0.256429 C16:0 chain [cytoplasm] + 0.254413 C16:1 chain [cytoplasm] + 0.284483 C18:0 chain [cytoplasm]. triglyceride (1-16:0, 2-16:1, 3-18:0) [endoplasmic reticulum membrane] SLIME rxn, no gene assigned.
- triglyceride (1-16:0, 2-16:1, 3-18:1) [endoplasmic reticulum membrane] => 0.831358 triglyceride backbone [endoplasmic reticulum membrane] + 0.256429 C16:0 chain [cytoplasm] + 0.254413 C16:1 chain [cytoplasm] + 0.282467 C18:1 chain [cytoplasm]. triglyceride (1-16:0, 2-16:1, 3-18:1) [endoplasmic reticulum membrane] SLIME rxn, no gene assigned.
- triglyceride (1-16:0, 2-18:1, 3-16:0) [endoplasmic reticulum membrane] => 0.833373 triglyceride backbone [endoplasmic reticulum membrane] + 0.512858 C16:0 chain [cytoplasm] + 0.282467 C18:1 chain [cytoplasm]. triglyceride (1-16:0, 2-18:1, 3-16:0) [endoplasmic reticulum membrane] SLIME rxn, no gene assigned.
- triglyceride (1-16:0, 2-18:1, 3-16:1) [endoplasmic reticulum membrane] => 0.831358 triglyceride backbone [endoplasmic reticulum membrane] + 0.256429 C16:0 chain [cytoplasm] + 0.254413 C16:1 chain [cytoplasm] + 0.282467 C18:1 chain [cytoplasm]. triglyceride (1-16:0, 2-18:1, 3-16:1) [endoplasmic reticulum membrane] SLIME rxn, no gene assigned.
- triglyceride (1-16:0, 2-18:1, 3-18:0) [endoplasmic reticulum membrane] => 0.861427 triglyceride backbone [endoplasmic reticulum membrane] + 0.256429 C16:0 chain [cytoplasm] + 0.284483 C18:0 chain [cytoplasm] + 0.282467 C18:1 chain [cytoplasm]. triglyceride (1-16:0, 2-18:1, 3-18:0) [endoplasmic reticulum membrane] SLIME rxn, no gene assigned.
- triglyceride (1-16:0, 2-18:1, 3-18:1) [endoplasmic reticulum membrane] => 0.859411 triglyceride backbone [endoplasmic reticulum membrane] + 0.256429 C16:0 chain [cytoplasm] + 0.564934 C18:1 chain [cytoplasm]. triglyceride (1-16:0, 2-18:1, 3-18:1) [endoplasmic reticulum membrane] SLIME rxn, no gene assigned.
- triglyceride (1-16:1, 2-16:1, 3-16:0) [endoplasmic reticulum membrane] => 0.803304 triglyceride backbone [endoplasmic reticulum membrane] + 0.256429 C16:0 chain [cytoplasm] + 0.508826 C16:1 chain [cytoplasm]. triglyceride (1-16:1, 2-16:1, 3-16:0) [endoplasmic reticulum membrane] SLIME rxn, no gene assigned.
- triglyceride (1-16:1, 2-16:1, 3-16:1) [endoplasmic reticulum membrane] => 0.801288 triglyceride backbone [endoplasmic reticulum membrane] + 0.763239 C16:1 chain [cytoplasm]. triglyceride (1-16:1, 2-16:1, 3-16:1) [endoplasmic reticulum membrane] SLIME rxn, no gene assigned.
- triglyceride (1-16:1, 2-16:1, 3-18:0) [endoplasmic reticulum membrane] => 0.831358 triglyceride backbone [endoplasmic reticulum membrane] + 0.508826 C16:1 chain [cytoplasm] + 0.284483 C18:0 chain [cytoplasm]. triglyceride (1-16:1, 2-16:1, 3-18:0) [endoplasmic reticulum membrane] SLIME rxn, no gene assigned.
- triglyceride (1-16:1, 2-16:1, 3-18:1) [endoplasmic reticulum membrane] => 0.829342 triglyceride backbone [endoplasmic reticulum membrane] + 0.508826 C16:1 chain [cytoplasm] + 0.282467 C18:1 chain [cytoplasm]. triglyceride (1-16:1, 2-16:1, 3-18:1) [endoplasmic reticulum membrane] SLIME rxn, no gene assigned.
- triglyceride (1-16:1, 2-18:1, 3-16:0) [endoplasmic reticulum membrane] => 0.831358 triglyceride backbone [endoplasmic reticulum membrane] + 0.256429 C16:0 chain [cytoplasm] + 0.254413 C16:1 chain [cytoplasm] + 0.282467 C18:1 chain [cytoplasm]. triglyceride (1-16:1, 2-18:1, 3-16:0) [endoplasmic reticulum membrane] SLIME rxn, no gene assigned.
- triglyceride (1-16:1, 2-18:1, 3-16:1) [endoplasmic reticulum membrane] => 0.829342 triglyceride backbone [endoplasmic reticulum membrane] + 0.508826 C16:1 chain [cytoplasm] + 0.282467 C18:1 chain [cytoplasm]. triglyceride (1-16:1, 2-18:1, 3-16:1) [endoplasmic reticulum membrane] SLIME rxn, no gene assigned.
- triglyceride (1-16:1, 2-18:1, 3-18:0) [endoplasmic reticulum membrane] => 0.859411 triglyceride backbone [endoplasmic reticulum membrane] + 0.254413 C16:1 chain [cytoplasm] + 0.284483 C18:0 chain [cytoplasm] + 0.282467 C18:1 chain [cytoplasm]. triglyceride (1-16:1, 2-18:1, 3-18:0) [endoplasmic reticulum membrane] SLIME rxn, no gene assigned.
- triglyceride (1-16:1, 2-18:1, 3-18:1) [endoplasmic reticulum membrane] => 0.857395 triglyceride backbone [endoplasmic reticulum membrane] + 0.254413 C16:1 chain [cytoplasm] + 0.564934 C18:1 chain [cytoplasm]. triglyceride (1-16:1, 2-18:1, 3-18:1) [endoplasmic reticulum membrane] SLIME rxn, no gene assigned.
- triglyceride (1-18:0, 2-16:1, 3-16:0) [endoplasmic reticulum membrane] => 0.833373 triglyceride backbone [endoplasmic reticulum membrane] + 0.256429 C16:0 chain [cytoplasm] + 0.254413 C16:1 chain [cytoplasm] + 0.284483 C18:0 chain [cytoplasm]. triglyceride (1-18:0, 2-16:1, 3-16:0) [endoplasmic reticulum membrane] SLIME rxn, no gene assigned.
- triglyceride (1-18:0, 2-16:1, 3-16:1) [endoplasmic reticulum membrane] => 0.831358 triglyceride backbone [endoplasmic reticulum membrane] + 0.508826 C16:1 chain [cytoplasm] + 0.284483 C18:0 chain [cytoplasm]. triglyceride (1-18:0, 2-16:1, 3-16:1) [endoplasmic reticulum membrane] SLIME rxn, no gene assigned.
- triglyceride (1-18:0, 2-16:1, 3-18:0) [endoplasmic reticulum membrane] => 0.861427 triglyceride backbone [endoplasmic reticulum membrane] + 0.254413 C16:1 chain [cytoplasm] + 0.568965 C18:0 chain [cytoplasm]. triglyceride (1-18:0, 2-16:1, 3-18:0) [endoplasmic reticulum membrane] SLIME rxn, no gene assigned.
- triglyceride (1-18:0, 2-16:1, 3-18:1) [endoplasmic reticulum membrane] => 0.859411 triglyceride backbone [endoplasmic reticulum membrane] + 0.254413 C16:1 chain [cytoplasm] + 0.284483 C18:0 chain [cytoplasm] + 0.282467 C18:1 chain [cytoplasm]. triglyceride (1-18:0, 2-16:1, 3-18:1) [endoplasmic reticulum membrane] SLIME rxn, no gene assigned.
- triglyceride (1-18:0, 2-18:1, 3-16:0) [endoplasmic reticulum membrane] => 0.861427 triglyceride backbone [endoplasmic reticulum membrane] + 0.256429 C16:0 chain [cytoplasm] + 0.284483 C18:0 chain [cytoplasm] + 0.282467 C18:1 chain [cytoplasm]. triglyceride (1-18:0, 2-18:1, 3-16:0) [endoplasmic reticulum membrane] SLIME rxn, no gene assigned.
- triglyceride (1-18:0, 2-18:1, 3-16:1) [endoplasmic reticulum membrane] => 0.859411 triglyceride backbone [endoplasmic reticulum membrane] + 0.254413 C16:1 chain [cytoplasm] + 0.284483 C18:0 chain [cytoplasm] + 0.282467 C18:1 chain [cytoplasm]. triglyceride (1-18:0, 2-18:1, 3-16:1) [endoplasmic reticulum membrane] SLIME rxn, no gene assigned.
- triglyceride (1-18:0, 2-18:1, 3-18:0) [endoplasmic reticulum membrane] => 0.889481 triglyceride backbone [endoplasmic reticulum membrane] + 0.568965 C18:0 chain [cytoplasm] + 0.282467 C18:1 chain [cytoplasm]. triglyceride (1-18:0, 2-18:1, 3-18:0) [endoplasmic reticulum membrane] SLIME rxn, no gene assigned.
- triglyceride (1-18:0, 2-18:1, 3-18:1) [endoplasmic reticulum membrane] => 0.887465 triglyceride backbone [endoplasmic reticulum membrane] + 0.284483 C18:0 chain [cytoplasm] + 0.564934 C18:1 chain [cytoplasm]. triglyceride (1-18:0, 2-18:1, 3-18:1) [endoplasmic reticulum membrane] SLIME rxn, no gene assigned.
- triglyceride (1-18:1, 2-16:1, 3-16:0) [endoplasmic reticulum membrane] => 0.831358 triglyceride backbone [endoplasmic reticulum membrane] + 0.256429 C16:0 chain [cytoplasm] + 0.254413 C16:1 chain [cytoplasm] + 0.282467 C18:1 chain [cytoplasm]. triglyceride (1-18:1, 2-16:1, 3-16:0) [endoplasmic reticulum membrane] SLIME rxn, no gene assigned.
- triglyceride (1-18:1, 2-16:1, 3-16:1) [endoplasmic reticulum membrane] => 0.829342 triglyceride backbone [endoplasmic reticulum membrane] + 0.508826 C16:1 chain [cytoplasm] + 0.282467 C18:1 chain [cytoplasm]. triglyceride (1-18:1, 2-16:1, 3-16:1) [endoplasmic reticulum membrane] SLIME rxn, no gene assigned.
- triglyceride (1-18:1, 2-16:1, 3-18:0) [endoplasmic reticulum membrane] => 0.859411 triglyceride backbone [endoplasmic reticulum membrane] + 0.254413 C16:1 chain [cytoplasm] + 0.284483 C18:0 chain [cytoplasm] + 0.282467 C18:1 chain [cytoplasm]. triglyceride (1-18:1, 2-16:1, 3-18:0) [endoplasmic reticulum membrane] SLIME rxn, no gene assigned.
- triglyceride (1-18:1, 2-16:1, 3-18:1) [endoplasmic reticulum membrane] => 0.857395 triglyceride backbone [endoplasmic reticulum membrane] + 0.254413 C16:1 chain [cytoplasm] + 0.564934 C18:1 chain [cytoplasm]. triglyceride (1-18:1, 2-16:1, 3-18:1) [endoplasmic reticulum membrane] SLIME rxn, no gene assigned.
- triglyceride (1-18:1, 2-18:1, 3-16:0) [endoplasmic reticulum membrane] => 0.859411 triglyceride backbone [endoplasmic reticulum membrane] + 0.256429 C16:0 chain [cytoplasm] + 0.564934 C18:1 chain [cytoplasm]. triglyceride (1-18:1, 2-18:1, 3-16:0) [endoplasmic reticulum membrane] SLIME rxn, no gene assigned.
- triglyceride (1-18:1, 2-18:1, 3-16:1) [endoplasmic reticulum membrane] => 0.857395 triglyceride backbone [endoplasmic reticulum membrane] + 0.254413 C16:1 chain [cytoplasm] + 0.564934 C18:1 chain [cytoplasm]. triglyceride (1-18:1, 2-18:1, 3-16:1) [endoplasmic reticulum membrane] SLIME rxn, no gene assigned.
- triglyceride (1-18:1, 2-18:1, 3-18:0) [endoplasmic reticulum membrane] => 0.887465 triglyceride backbone [endoplasmic reticulum membrane] + 0.284483 C18:0 chain [cytoplasm] + 0.564934 C18:1 chain [cytoplasm]. triglyceride (1-18:1, 2-18:1, 3-18:0) [endoplasmic reticulum membrane] SLIME rxn, no gene assigned.
- triglyceride (1-18:1, 2-18:1, 3-18:1) [endoplasmic reticulum membrane] => 0.885449 triglyceride backbone [endoplasmic reticulum membrane] + 0.8474 C18:1 chain [cytoplasm]. triglyceride (1-18:1, 2-18:1, 3-18:1) [endoplasmic reticulum membrane] SLIME rxn, no gene assigned.
- protein => 0.0065 protein in the cytoplasm. protein SLIME rxn, no gene assigned.
- 0.0065 G01813 [endoplasmic reticulum] => protein N-glycosylated protein mass fraction [cell envelope]. N-glycosylated protein SLIME rxn, no gene assigned.
- 1-phosphatidyl-1D-myo-inositol 4-phosphate (1-16:0, 2-16:1) [cell envelope] => 0.256429 C16:0 chain [cytoplasm] + 0.254413 C16:1 chain [cytoplasm] + 0.888995 1-phosphatidyl-1D-myo-inositol 4-phosphate backbone mass fraction [cell envelope]. 1-phosphatidyl-1D-myo-inositol 4-phosphate (1-16:0, 2-16:1) SLIME rxn, no gene assigned.
- 1-phosphatidyl-1D-myo-inositol 4-phosphate (1-16:0, 2-16:1) [Golgi membrane] => 0.256429 C16:0 chain [cytoplasm] + 0.254413 C16:1 chain [cytoplasm] + 0.888995 1-phosphatidyl-1D-myo-inositol 4-phosphate backbone mass fraction [Golgi membrane]. 1-phosphatidyl-1D-myo-inositol 4-phosphate (1-16:0, 2-16:1) SLIME rxn, no gene assigned.
- 1-phosphatidyl-1D-myo-inositol 4,5-bisphosphate (1-16:0, 2-16:1) [cell envelope] => 0.256429 C16:0 chain [cytoplasm] + 0.254413 C16:1 chain [cytoplasm] + 0.968975 1-phosphatidyl-1D-myo-inositol 4,5-phosphate backbone mass fraction [cell envelope]. 1-phosphatidyl-1D-myo-inositol 4,5-phosphate (1-16:0, 2-16:1) SLIME rxn, no gene assigned.
- GDP-alpha-D-mannose => 0.603325 GDP-alpha-D-mannose mass fraction in the Golgi. GDP-alpha-D-mannose SLIME rxn, no gene assigned.
- dolichyl phosphate => 1.18988 dolichyl phosphate in the cytoplasm. dolichyl phosphate SLIME rxn, no gene assigned.
- 0.0065 GPI anchored protein (1 short and 1 long chain FAs) => GPI anchored protein (1 short and 1 long chain FAs) - protein mass fraction in the endoplasmic reticulum. GPI-anchored protein SLIME rxn, no gene assigned.